One subsystem of blankName (QuantitativeBiology/ai-hackathon-humangem), a genome-scale metabolic model of Homo sapiens: 64 reactions and 18 genes.

1. 5,6,7,8-tetrahydrobiopterin:NAD+ oxidoreductase, EC 1.5.1.34
   dihydrobiopterin + H+ + NADH <=> NAD+ + tetrahydrobiopterin  (cytosol)
   Genes: QDPR
   Evidence: PMID 7317032
   Rhea 32251; KEGG R01793; MetaNetX MNXR107172, MNXR97436

2. dihydrofolate:NAD+ oxidoreductase, EC 1.5.1.3
   folate + NADH <=> dihydrofolate + NAD+  (cytosol)
   Genes: DHFR2 or DHFR
   Evidence: PMID 15153070, 1631094, 6882460
   KEGG R02235; MetaNetX MNXR97399

3. 5,6,7,8-tetrahydrofolate:NAD+ oxidoreductase, EC 1.5.1.3
   dihydrofolate + H+ + NADH <=> NAD+ + THF  (cytosol)
   Genes: DHFR2 or DHFR
   Evidence: PMID 15153070, 1631094, 6882460
   KEGG R00936; MetaNetX MNXR97402

4. MAR03972
   formaldehyde + THF => 5,10-methylene-THF + H2O  (cytosol)
   Rhea 68264; KEGG R09093

5. 5,10-methylenetetrahydrofolate:NADP+ oxidoreductase, EC 1.5.1.5
   5,10-methenyl-THF + NADPH <=> 5,10-methylene-THF + NADP+  (cytosol)
   Genes: MTHFD1
   Evidence: PMID 12937168, 14597174, 15033905, 16171773, 23838, 3053686, 8218174
   Rhea 22812; KEGG R01220; MetaNetX MNXR101749

6. 5-methyltetrahydrofolate:NADP+ oxidoreductase, EC 1.5.1.20
   5,10-methylene-THF + 2 H+ + NADPH => 5-methyl-THF + NADP+  (cytosol)
   Genes: MTHFR
   Evidence: PMID 7920641
   Rhea 19817; KEGG R01224; MetaNetX MNXR101752

7. 5-methyltetrahydrofolate:NAD+ oxidoreductase, EC 1.5.1.20
   5,10-methylene-THF + 2 H+ + NADH => 5-methyl-THF + NAD+  (cytosol)
   Genes: MTHFR
   Evidence: PMID 1119805, 2383427
   Rhea 19821; KEGG R07168; MetaNetX MNXR101751

8. 5,10-methylenetetrahydrofolate:NAD+ oxidoreductase, EC 1.5.1.5
   5,10-methenyl-THF + NADH <=> 5,10-methylene-THF + NAD+  (cytosol)
   Genes: MTHFD1
   Rhea 22892; KEGG R01218; MetaNetX MNXR101750

9. 5,6,7,8-tetrahydrofolate:NADP+ oxidoreductase, EC 1.5.1.3
   dihydrofolate + H+ + NADPH <=> NADP+ + THF  (cytosol)
   Genes: DHFR2 or DHFR
   Evidence: PMID 15153070, 16171773, 1631094, 6882460, 962851
   Rhea 15009; KEGG R00939; MetaNetX MNXR97401

10. Formate:tetrahydrofolate ligase (ADP-forming), EC 3.5.4.9, 6.3.4.3
   ATP + formate + THF => 10-formyl-THF + ADP + Pi  (cytosol)
   Genes: MTHFD1
   Evidence: PMID 12024029, 16171773, 3053686
   Rhea 20221; KEGG R00943; MetaNetX MNXR99672

11. 10-formyltetrahydrofolate:NADP+ oxidoreductase, EC 1.5.1.6
   10-formyl-THF + H2O + NADP+ => CO2 + H+ + NADPH + THF  (cytosol)
   Genes: ALDH1L2 or ALDH1L1
   Evidence: PMID 10204077, 12065246, 2733692, 3196754
   Rhea 10180; KEGG R00941; MetaNetX MNXR99670

12. MAR08108, EC 6.3.2.17
   4 ATP + 4 glutamate + THF => 4 ADP + 4 H+ + pentaglutamyl-folate(THF) + 4 Pi  (cytosol)
   Genes: FPGS
   MetaNetX MNXR99625

13. MAR08109, EC 6.3.2.17
   ATP + glutamate + pentaglutamyl-folate(THF) => ADP + H+ + hexaglutamyl-folate(THF) + Pi  (cytosol)
   Genes: FPGS
   MetaNetX MNXR99626

14. MAR08110, EC 6.3.2.17
   ATP + glutamate + hexaglutamyl-folate(THF) => ADP + H+ + heptaglutamyl-folate(THF) + Pi  (cytosol)
   Genes: FPGS
   MetaNetX MNXR99627

15. 5,10-Methenyltetrahydrofolate 5-hydrolase (decyclizing), EC 3.5.4.9
   10-formyl-THF + H+ <=> 5,10-methenyl-THF + H2O  (cytosol)
   Genes: MTHFD1
   Evidence: PMID 12937168, 16171773, 3053686
   Rhea 23700; KEGG R01655; MetaNetX MNXR101748

16. 5-Formiminotetrahydrofolate ammonia-lyase (cyclizing), EC 4.3.1.4
   5,10-methenyl-THF + NH3 <=> 5-formiminotetrahydrofolate + H+  (cytosol)
   Genes: FTCD
   Evidence: PMID 10673422, 10773664, 14697341, 15272307, 7050870
   Rhea 22736; KEGG R02302; MetaNetX MNXR99667

17. 10-Formyltetrahydrofolate:L-glutamate ligase (ADP-forming), EC 6.3.2.17
   10-formyl-THF + 4 ATP + 4 glutamate => 10-formyl-THF-glu(5) + 4 ADP + 4 H+ + 4 Pi  (cytosol)
   Genes: FPGS
   KEGG R01654; MetaNetX MNXR99631

18. MAR07910, EC 6.3.2.17
   10-formyl-THF-glu(5) + ATP + glutamate => 10-formyl-THF-glu(6) + ADP + H+ + Pi  (cytosol)
   Genes: FPGS
   MetaNetX MNXR99632

19. MAR07912, EC 6.3.2.17
   10-formyl-THF-glu(6) + ATP + glutamate => 10-formyl-THF-glu(7) + ADP + H+ + Pi  (cytosol)
   Genes: FPGS
   MetaNetX MNXR99624

20. dihydrofolate:NADP+ oxidoreductase, EC 1.5.1.3
   folate + NADPH <=> dihydrofolate + NADP+  (cytosol)
   Genes: DHFR2 or DHFR
   Evidence: PMID 15153070, 16171773, 1631094, 4396284, 6882460, 962851
   Rhea 31103; KEGG R02236; MetaNetX MNXR97400

21. MAR08105, EC 6.3.2.17
   4 ATP + dihydrofolate + 4 glutamate => 4 ADP + 4 H+ + pentaglutamyl-folate(DHF) + 4 Pi  (cytosol)
   Genes: FPGS
   MetaNetX MNXR99628

22. MAR08106, EC 6.3.2.17
   ATP + glutamate + pentaglutamyl-folate(DHF) => ADP + H+ + hexaglutamyl-folate(DHF) + Pi  (cytosol)
   Genes: FPGS
   MetaNetX MNXR99629

23. MAR08107, EC 6.3.2.17
   ATP + glutamate + hexaglutamyl-folate(DHF) => ADP + H+ + heptaglutamyl-folate(DHF) + Pi  (cytosol)
   Genes: FPGS
   MetaNetX MNXR99630

24. dihydrofolate:NADP+ oxidoreductase, EC 1.5.1.3
   folate + NADPH => dihydrofolate + NADP+  (mitochondria)
   Genes: DHFR2 or DHFR
   Evidence: PMID 15153070, 16171773, 1631094, 4396284, 6882460, 962851
   Rhea 31103; KEGG R02236; MetaNetX MNXR97400

25. 5,6,7,8-tetrahydrofolate:NADP+ oxidoreductase, EC 1.5.1.3
   dihydrofolate + H+ + NADPH <=> NADP+ + THF  (mitochondria)
   Genes: DHFR2 or DHFR
   Evidence: PMID 15153070, 16171773, 1631094, 6882460, 962851
   Rhea 15009; KEGG R00939; MetaNetX MNXR97401

26. Formate:tetrahydrofolate ligase (ADP-forming), EC 3.5.4.9, 6.3.4.3
   ATP + formate + THF => 10-formyl-THF + ADP + Pi  (mitochondria)
   Genes: MTHFD2 or MTHFD1L or MTHFD2L
   Evidence: PMID 12024029, 16171773, 3053686
   Rhea 20221; KEGG R00943; MetaNetX MNXR99672

27. 5,10-Methenyltetrahydrofolate 5-hydrolase (decyclizing), EC 3.5.4.9
   10-formyl-THF + H+ <=> 5,10-methenyl-THF + H2O  (mitochondria)
   Genes: MTHFD2 or MTHFD1L or MTHFD2L
   Evidence: PMID 12937168, 16171773, 3053686
   Rhea 23700; KEGG R01655; MetaNetX MNXR101748

28. 5,10-methylenetetrahydrofolate:NAD+ oxidoreductase, EC 1.5.1.15
   5,10-methenyl-THF + NADH <=> 5,10-methylene-THF + NAD+  (mitochondria)
   Genes: MTHFD2 or MTHFD2L
   Evidence: PMID 12024029, 1392622, 16171773, 3258307, 8218174
   Rhea 22892; KEGG R01218; MetaNetX MNXR101750

29. 5,10-methylenetetrahydrofolate:NADP+ oxidoreductase, EC 1.5.1.5
   5,10-methenyl-THF + NADPH <=> 5,10-methylene-THF + NADP+  (mitochondria)
   Genes: MTHFD2 or MTHFD1 or MTHFD1L
   Evidence: PMID 12937168, 14597174, 15033905, 16171773, 23838, 3053686, 8218174
   Rhea 22812; KEGG R01220; MetaNetX MNXR101749

30. MAR04665, EC 2.1.2.10
   5,10-methenyl-THF + H2O => 5-formyl-THF + H+  (mitochondria)
   Genes: SHMT2
   Evidence: PMID 11087421
   Rhea 34768, 34767; KEGG R02300; MetaNetX MNXR99614

31. 5-Formyltetrahydrofolate cyclo-ligase (ADP-forming), EC 6.3.3.2
   5-formyl-THF + ATP => 5,10-methenyl-THF + ADP + Pi  (mitochondria)
   Genes: MTHFS
   Evidence: PMID 12207015, 12764149, 8522195
   Rhea 10488; KEGG R02301; MetaNetX MNXR99668

32. 10-Formyltetrahydrofolate:L-glutamate ligase (ADP-forming), EC 6.3.2.17
   10-formyl-THF + 4 ATP + 4 glutamate => 10-formyl-THF-glu(5) + 4 ADP + 4 H+ + 4 Pi  (mitochondria)
   Genes: FPGS
   KEGG R01654; MetaNetX MNXR99631

33. MAR07911, EC 6.3.2.17
   10-formyl-THF-glu(5) + ATP + glutamate => 10-formyl-THF-glu(6) + ADP + H+ + Pi  (mitochondria)
   Genes: FPGS
   MetaNetX MNXR99632

34. MAR07913, EC 6.3.2.17
   10-formyl-THF-glu(6) + ATP + glutamate => 10-formyl-THF-glu(7) + ADP + H+ + Pi  (mitochondria)
   Genes: FPGS
   MetaNetX MNXR99646

35. MAR08115, EC 6.3.2.17
   4 ATP + 4 glutamate + THF => 4 ADP + 4 H+ + pentaglutamyl-folate(THF) + 4 Pi  (mitochondria)
   Genes: FPGS
   MetaNetX MNXR99646

36. MAR08116, EC 6.3.2.17
   ATP + glutamate + pentaglutamyl-folate(THF) => ADP + H+ + hexaglutamyl-folate(THF) + Pi  (mitochondria)
   Genes: FPGS
   MetaNetX MNXR99626

37. MAR08117, EC 6.3.2.17
   ATP + glutamate + hexaglutamyl-folate(THF) => ADP + H+ + heptaglutamyl-folate(THF) + Pi  (mitochondria)
   Genes: FPGS
   MetaNetX MNXR99627

38. MAR08112, EC 6.3.2.17
   4 ATP + dihydrofolate + 4 glutamate => 4 ADP + 4 H+ + pentaglutamyl-folate(DHF) + 4 Pi  (mitochondria)
   Genes: FPGS
   MetaNetX MNXR99628

39. MAR08113, EC 6.3.2.17
   ATP + glutamate + pentaglutamyl-folate(DHF) => ADP + H+ + hexaglutamyl-folate(DHF) + Pi  (mitochondria)
   Genes: FPGS
   MetaNetX MNXR99629

40. MAR08114, EC 6.3.2.17
   ATP + glutamate + hexaglutamyl-folate(DHF) => ADP + H+ + heptaglutamyl-folate(DHF) + Pi  (mitochondria)
   Genes: FPGS
   MetaNetX MNXR99630

41. 5-Formyltetrahydrofolate:L-glutamate N-formiminotransferase, EC 2.1.2.5
   5-formyl-THF + glutamate => H+ + THF + N-formyl-L-glutamate  (cytosol)
   Genes: FTCD
   Rhea 23240; KEGG R03189; MetaNetX MNXR100282

42. GTP 3',8-cyclase [(8S)-3',8-cyclo-7,8-dihydroguanosine 5'-triphosphate-forming], EC 4.1.99.18
   GTP + H2O => cPMP + PPi  (cytosol)
   Genes: MOCS1
   Rhea 49576; KEGG R09394; MetaNetX MNXR112822

43. thiocarboxylated molybdopterin synthase:cyclic pyranopterin phosphate sulfurtransferase
   cPMP + 7 H+ + 8 NADPH + 2 PAPS => 8 H2O + molybdopterin + 8 NADP+ + 2 PAP  (cytosol)
   Genes: MOCS2
   KEGG R09395; MetaNetX MNXR112823

44. ATP:molybdopterin adenylyltransferase, EC 2.7.7.75
   ATP + H+ + molybdopterin => adenylated molybdopterin + PPi  (cytosol)
   Genes: GPHN
   KEGG R09726; MetaNetX MNXR101730

45. MAR07922, EC 3.4.19.9
   10-formyl-THF-glu(7) + H2O => 10-formyl-THF-glu(6) + glutamate  (extracellular)
   Genes: GGH

46. MAR07921, EC 3.4.19.9
   10-formyl-THF-glu(6) + H2O => 10-formyl-THF-glu(5) + glutamate  (extracellular)
   Genes: GGH

47. MAR07920, EC 3.4.19.9
   10-formyl-THF-glu(5) + 4 H2O => 10-formyl-THF + 4 glutamate  (extracellular)
   Genes: GGH

48. MAR07925, EC 3.4.19.9
   10-formyl-THF-glu(7) + H2O => 10-formyl-THF-glu(6) + glutamate  (lysosome)
   Genes: GGH

49. MAR07919, EC 3.4.19.9
   10-formyl-THF-glu(6) + H2O => 10-formyl-THF-glu(5) + glutamate  (lysosome)
   Genes: GGH

50. MAR07916, EC 3.4.19.9
   10-formyl-THF-glu(5) + 4 H2O => 10-formyl-THF + 4 glutamate  (lysosome)
   Genes: GGH

51. MAR08139, EC 3.4.19.9
   H2O + heptaglutamyl-folate(DHF) => glutamate + hexaglutamyl-folate(DHF)  (extracellular)
   Genes: GGH

52. MAR08135, EC 3.4.19.9
   H2O + hexaglutamyl-folate(DHF) => glutamate + pentaglutamyl-folate(DHF)  (extracellular)
   Genes: GGH

53. MAR08129, EC 3.4.19.9
   4 H2O + pentaglutamyl-folate(DHF) => dihydrofolate + 4 glutamate  (extracellular)
   Genes: GGH

54. MAR08140, EC 3.4.19.9
   H2O + heptaglutamyl-folate(DHF) => glutamate + hexaglutamyl-folate(DHF)  (lysosome)
   Genes: GGH

55. MAR08136, EC 3.4.19.9
   H2O + hexaglutamyl-folate(DHF) => glutamate + pentaglutamyl-folate(DHF)  (lysosome)
   Genes: GGH

56. MAR08130, EC 3.4.19.9
   4 H2O + pentaglutamyl-folate(DHF) => dihydrofolate + 4 glutamate  (lysosome)
   Genes: GGH

57. MAR08141, EC 3.4.19.9
   H2O + heptaglutamyl-folate(THF) => glutamate + hexaglutamyl-folate(THF)  (extracellular)
   Genes: GGH

58. MAR08137, EC 3.4.19.9
   H2O + hexaglutamyl-folate(THF) => glutamate + pentaglutamyl-folate(THF)  (extracellular)
   Genes: GGH

59. tetrahydropteroyl-poly-gamma-glutamate gamma-glutamylhydrolase, EC 3.4.19.9
   4 H2O + pentaglutamyl-folate(THF) => 4 glutamate + THF  (extracellular)
   Genes: GGH
   Rhea 56784; KEGG R04242

60. MAR08142, EC 3.4.19.9
   H2O + heptaglutamyl-folate(THF) => glutamate + hexaglutamyl-folate(THF)  (lysosome)
   Genes: GGH

61. MAR08138, EC 3.4.19.9
   H2O + hexaglutamyl-folate(THF) => glutamate + pentaglutamyl-folate(THF)  (lysosome)
   Genes: GGH

62. tetrahydropteroyl-poly-gamma-glutamate gamma-glutamylhydrolase, EC 3.4.19.9
   4 H2O + pentaglutamyl-folate(THF) => 4 glutamate + THF  (lysosome)
   Genes: GGH
   Rhea 56784; KEGG R04242

63. 5-Formyltetrahydrofolate cyclo-ligase (ADP-forming), EC 6.3.3.2
   5-formyl-THF + ATP => 5,10-methenyl-THF + ADP + Pi  (cytosol)
   Genes: MTHFS
   Rhea 10488; KEGG R02301; MetaNetX MNXR99672

64. formate:NAD+ oxidoreductase, EC 1.5.1.6
   formate + NAD+ => CO2 + NADH  (cytosol)
   Genes: ALDH1L2 or ALDH1L1
   Rhea 15986, 15985; KEGG R00519; MetaNetX MNXR99501

Genes: QDPR, FTCD, DHFR2, DHFR, ALDH1L2, ALDH1L1, MTHFD1, MTHFD2, MTHFD1L, MTHFD2L, MTHFR, SHMT2, MTHFS, MOCS1, MOCS2, GPHN, FPGS, GGH

Subsystem: Folate metabolism